GCF_964252475.1 (pascalaldo/bigg_models_data): Nucleotide Metabolism
Organism: an organism or community that the file does not name
42 reactions and 13 genes.
The model file names no subsystems; reactions are grouped by the subsystem or pathway that their identifiers have in BiGG, VMH, KEGG or MetaCyc, so a group may be only a fragment of its pathway.

reaction | equation | compartment | EC | gene rule | PMID
ADK2: Adenylate kinase (Inorganic triphosphate) | AMP + Inorganic triphosphate <-> ADP + Diphosphate | cytosol | 2.7.4.3 | CLOINNGCF_964252475_08180 | -
ADK2_1: Adenylate kinase (Inorganic triphosphate) | AMP + Inorganic triphosphate <-> ADP + Diphosphate | cytosol | - | CLOINNGCF_964252475_08180 | -
AIRC4: NCAIR synthetase and NCAIR mutase | 5-amino-1-(5-phospho-D-ribosyl)imidazole + ATP + Bicarbonate -> 5-amino-1-(5-phospho-D-ribosyl)imidazole-4-carboxylate + ADP + H+ + Phosphate | cytosol | - | CLOINNGCF_964252475_04925 | -
CDDTPP: DTTP cytidine 5'-phosphotransferase | Cytidine + DTTP <-> CMP + DTDP + H+ | cytosol | - | CLOINNGCF_964252475_12115 | -
NADKd: NAD kinase dTTP | DTTP + NAD+ <-> DTDP + NADP+ + H+ | cytosol | - | CLOINNGCF_964252475_05150 | -
CMPDAi: CMP deaminase | CMP + H2O + H+ -> Ammonium + UMP | cytosol | 3.5.4.12 | CLOINNGCF_964252475_09920 | -
CTPS1: CTP synthase  NH3 | ATP + Ammonium + UTP -> ADP + CTP + 2 H+ + Phosphate | cytosol | 6.3.4.2 | CLOINNGCF_964252475_01550 | -
CYTDK1_1: Cytidine kinase (ATP) | ATP + Cytidine -> ADP + CMP + H+ | cytosol | - | CLOINNGCF_964252475_12115 | -
CYTDK2_1: Cytidine kinase (GTP) | Cytidine + GTP -> CMP + GDP + H+ | cytosol | - | CLOINNGCF_964252475_12115 | -
CYTK11_1: Cytidylate kinase (dCMP,dGTP) | Cytidine + DGTP <-> CMP + DGDP + H+ | cytosol | - | CLOINNGCF_964252475_12115 | -
DACTPP: DATP cytidine 5'-phosphotransferase | Cytidine + DATP -> CMP + DADP + H+ | cytosol | - | CLOINNGCF_964252475_12115 | -
DAUPP: DATP uridine 5'-phosphotransferase | DATP + Uridine -> DADP + UMP + H+ | cytosol | - | CLOINNGCF_964252475_12115 | -
DCPP: DCTP cytidine 5'-phosphotransferase | Cytidine + DCTP -> CMP + DCDP + H+ | cytosol | - | CLOINNGCF_964252475_12115 | -
DGUPP: DGTP uridine 5'-phosphotransferase | DGTP + Uridine -> DGDP + UMP + H+ | cytosol | - | CLOINNGCF_964252475_12115 | -
DHORD6: Dihydoorotic acid dehydrogenase NAD | (S)-Dihydroorotate + NAD+ -> H+ + NADH + Orotate | cytosol | - | CLOINNGCF_964252475_10265 and CLOINNGCF_964252475_10270 | -
DRBK_1: Deoxyribokinase | ATP + Deoxyribose -> 2-Deoxy-D-ribose 5-phosphate + ADP + H+ | cytosol | - | CLOINNGCF_964252475_01945 | -
DTUPP: DTTP uridine 5'-phosphotransferase | DTTP + Uridine -> DTDP + UMP + H+ | cytosol | - | CLOINNGCF_964252475_12115 | -
DUCYTP: DUTP cytidine 5'-phosphotransferase | Cytidine + DUTP -> CMP + DUDP + H+ | cytosol | - | CLOINNGCF_964252475_12115 | -
DURIPP_1: Deoxyuridine phosphorylase | Deoxyuridine + Phosphate <-> 2-Deoxy-D-ribose 1-phosphate + Uracil | cytosol | - | CLOINNGCF_964252475_01215 or CLOINNGCF_964252475_18575 | -
PUNP2_1: Purine-nucleoside phosphorylase (Deoxyadenosine) | Deoxyadenosine + Phosphate <-> 2-Deoxy-D-ribose 1-phosphate + Adenine | cytosol | - | CLOINNGCF_964252475_18575 | -
PUNP4_1: Purine-nucleoside phosphorylase (Deoxyguanosine) | Deoxyguanosine + Phosphate <-> 2-Deoxy-D-ribose 1-phosphate + Guanine | cytosol | - | CLOINNGCF_964252475_18575 | -
PUNP6_1: Purine-nucleoside phosphorylase (Deoxyinosine) | Deoxyinosine + Phosphate <-> 2-Deoxy-D-ribose 1-phosphate + Hypoxanthine | cytosol | - | CLOINNGCF_964252475_18575 | -
PUNP5_1: Purine-nucleoside phosphorylase (Inosine) | Inosine + Phosphate <-> Hypoxanthine + Alpha-D-Ribose 1-phosphate | cytosol | - | CLOINNGCF_964252475_18575 | -
PUNP1_1: Purine-nucleoside phosphorylase (Adenosine) | Adenosine + Phosphate <-> Adenine + Alpha-D-Ribose 1-phosphate | cytosol | - | CLOINNGCF_964252475_18575 | -
PUNP7_1: Purine-nucleoside phosphorylase (Xanthosine) | Phosphate + Xanthosine <-> Alpha-D-Ribose 1-phosphate + Xanthine | cytosol | - | CLOINNGCF_964252475_18575 | -
PYNP1_1: Pyrimidine-nucleoside phosphorylase (cytosine) | Cytidine + Phosphate <-> Cytosine + Alpha-D-Ribose 1-phosphate | cytosol | - | CLOINNGCF_964252475_01215 | -
DUUPP: DUTP uridine 5'-phosphotransferase | DUTP + Uridine -> DUDP + UMP + H+ | cytosol | - | CLOINNGCF_964252475_12115 | -
NTPP10_1: Nucleoside triphosphate pyrophosphorylase (ditp) | DITP(4-) + H2O -> DIMP C10H12N4O7P + Diphosphate + H+ | cytosol | - | CLOINNGCF_964252475_10820 | -
NTPP11_1: Nucleoside triphosphate pyrophosphorylase (xtp) | H2O + XTP -> Diphosphate + Xanthosine 5'-phosphate + H+ | cytosol | - | CLOINNGCF_964252475_10820 | -
NTPP1_1: Nucleoside triphosphate pyrophosphorylase (dgtp) | DGTP + H2O -> DGMP + Diphosphate + H+ | cytosol | - | CLOINNGCF_964252475_10820 | -
NTPP2_1: Nucleoside triphosphate pyrophosphorylase (gtp) | GTP + H2O -> GMP + Diphosphate + H+ | cytosol | - | CLOINNGCF_964252475_10820 | -
NTPP8_1: Nucleoside triphosphate pyrophosphorylase (utp) | H2O + UTP -> Diphosphate + UMP + H+ | cytosol | - | CLOINNGCF_964252475_10820 | -
NTPP9_1: Nucleoside triphosphate pyrophosphorylase (itp) | H2O + ITP -> IMP + Diphosphate + H+ | cytosol | - | CLOINNGCF_964252475_10820 | -
PUNP3_1: Purine-nucleoside phosphorylase (Guanosine) | Guanosine + Phosphate -> Guanine + Alpha-D-Ribose 1-phosphate | cytosol | - | CLOINNGCF_964252475_18575 | -
PYNP2r_1: Pyrimidine-nucleoside phosphorylase (uracil) | Phosphate + Uridine -> Alpha-D-Ribose 1-phosphate + Uracil | cytosol | - | CLOINNGCF_964252475_01215 | -
UCPP: UTP cytidine 5'-phosphotransferase | Cytidine + UTP -> CMP + UDP + H+ | cytosol | - | CLOINNGCF_964252475_12115 | -
UDCTPP: DCTP uridine 5'-phosphotransferase | DCTP + Uridine -> DCDP + UMP + H+ | cytosol | - | CLOINNGCF_964252475_12115 | -
UDUPP: UTP uridine 5'-phosphotransferase | Uridine + UTP -> UDP + UMP + H+ | cytosol | - | CLOINNGCF_964252475_12115 | -
URIK1_1: Uridine kinase (ATP:Uridine) | ATP + Uridine -> ADP + UMP + H+ | cytosol | - | CLOINNGCF_964252475_12115 | -
URIK2_1: Uridine kinase (GTP:Uridine) | GTP + Uridine -> GDP + UMP + H+ | cytosol | - | CLOINNGCF_964252475_12115 | -
URIK3_1: Uridine kinase (ITP:Uridine) | ITP + Uridine -> IDP + UMP + H+ | cytosol | - | CLOINNGCF_964252475_12115 | -
UUPP: ITP cytidine 5'-phosphotransferase | Cytidine + ITP -> CMP + IDP + H+ | cytosol | - | CLOINNGCF_964252475_01640 | -